ViNE_precursor (diCenzo-GC/ViNE_Reconstruction): glycerol-3-phosphate shuttle
Organism: an organism or community that the file does not name
14 reactions and 49 genes.

reaction | equation | compartment | EC | gene rule | PMID
glycerol-3-phosphate dehydrogenase (NAD+) | Leave_PROTON + Leave_DIHYDROXY-ACETONE-PHOSPHATE + Leave_NADH => Leave_NAD + Leave_GLYCEROL-3P | H | - | Leave_MtrunA17Chr5g0428311 or Leave_MtrunA17Chr7g0226541 or Leave_MtrunA17Chr6g0458181 or Leave_MtrunA17Chr7g0257111 or Leave_MtrunA17Chr4g0020581 | -
glycerol-3-phosphate dehydrogenase (NAD+) | Leave_PROTON + Leave_NADH + Leave_DIHYDROXY-ACETONE-PHOSPHATE => Leave_NAD + Leave_GLYCEROL-3P | M | - | Leave_MtrunA17Chr7g0226541 or Leave_MtrunA17Chr1g0199221 or Leave_MtrunA17Chr1g0171471 or Leave_MtrunA17Chr7g0257111 or Leave_MtrunA17Chr4g0020581 | -
glycerol-3-phosphate dehydrogenase (NAD+) | Root_PROTON + Root_DIHYDROXY-ACETONE-PHOSPHATE + Root_NADH => Root_NAD + Root_GLYCEROL-3P | H | - | Root_MtrunA17Chr5g0428311 or Root_MtrunA17Chr7g0226541 or Root_MtrunA17Chr6g0458181 or Root_MtrunA17Chr7g0257111 or Root_MtrunA17Chr4g0020581 | -
glycerol-3-phosphate dehydrogenase (NAD+) | Root_PROTON + Root_NADH + Root_DIHYDROXY-ACETONE-PHOSPHATE => Root_NAD + Root_GLYCEROL-3P | M | - | Root_MtrunA17Chr7g0226541 or Root_MtrunA17Chr1g0199221 or Root_MtrunA17Chr1g0171471 or Root_MtrunA17Chr7g0257111 or Root_MtrunA17Chr4g0020581 | -
glycerol-3-phosphate dehydrogenase (NAD+) | NoduleI_PROTON + NoduleI_DIHYDROXY-ACETONE-PHOSPHATE + NoduleI_NADH => NoduleI_NAD + NoduleI_GLYCEROL-3P | H | - | NoduleI_MtrunA17Chr5g0428311 or NoduleI_MtrunA17Chr7g0226541 or NoduleI_MtrunA17Chr6g0458181 or NoduleI_MtrunA17Chr7g0257111 or NoduleI_MtrunA17Chr4g0020581 | -
glycerol-3-phosphate dehydrogenase (NAD+) | NoduleI_PROTON + NoduleI_NADH + NoduleI_DIHYDROXY-ACETONE-PHOSPHATE => NoduleI_NAD + NoduleI_GLYCEROL-3P | M | - | NoduleI_MtrunA17Chr7g0226541 or NoduleI_MtrunA17Chr1g0199221 or NoduleI_MtrunA17Chr1g0171471 or NoduleI_MtrunA17Chr7g0257111 or NoduleI_MtrunA17Chr4g0020581 | -
glycerol-3-phosphate dehydrogenase (NAD+) | NoduleIId_PROTON + NoduleIId_DIHYDROXY-ACETONE-PHOSPHATE + NoduleIId_NADH => NoduleIId_NAD + NoduleIId_GLYCEROL-3P | H | - | NoduleIId_MtrunA17Chr5g0428311 or NoduleIId_MtrunA17Chr7g0226541 or NoduleIId_MtrunA17Chr6g0458181 or NoduleIId_MtrunA17Chr7g0257111 or NoduleIId_MtrunA17Chr4g0020581 | -
glycerol-3-phosphate dehydrogenase (NAD+) | NoduleIId_PROTON + NoduleIId_NADH + NoduleIId_DIHYDROXY-ACETONE-PHOSPHATE => NoduleIId_NAD + NoduleIId_GLYCEROL-3P | M | - | NoduleIId_MtrunA17Chr7g0226541 or NoduleIId_MtrunA17Chr1g0199221 or NoduleIId_MtrunA17Chr1g0171471 or NoduleIId_MtrunA17Chr7g0257111 or NoduleIId_MtrunA17Chr4g0020581 | -
glycerol-3-phosphate dehydrogenase (NAD+) | NoduleIIp_PROTON + NoduleIIp_DIHYDROXY-ACETONE-PHOSPHATE + NoduleIIp_NADH => NoduleIIp_NAD + NoduleIIp_GLYCEROL-3P | H | - | NoduleIIp_MtrunA17Chr5g0428311 or NoduleIIp_MtrunA17Chr7g0226541 or NoduleIIp_MtrunA17Chr6g0458181 or NoduleIIp_MtrunA17Chr7g0257111 or NoduleIIp_MtrunA17Chr4g0020581 | -
glycerol-3-phosphate dehydrogenase (NAD+) | NoduleIIp_PROTON + NoduleIIp_NADH + NoduleIIp_DIHYDROXY-ACETONE-PHOSPHATE => NoduleIIp_NAD + NoduleIIp_GLYCEROL-3P | M | - | NoduleIIp_MtrunA17Chr7g0226541 or NoduleIIp_MtrunA17Chr1g0199221 or NoduleIIp_MtrunA17Chr1g0171471 or NoduleIIp_MtrunA17Chr7g0257111 or NoduleIIp_MtrunA17Chr4g0020581 | -
glycerol-3-phosphate dehydrogenase (NAD+) | NoduleIZ_PROTON + NoduleIZ_DIHYDROXY-ACETONE-PHOSPHATE + NoduleIZ_NADH => NoduleIZ_NAD + NoduleIZ_GLYCEROL-3P | H | - | NoduleIZ_MtrunA17Chr5g0428311 or NoduleIZ_MtrunA17Chr7g0226541 or NoduleIZ_MtrunA17Chr6g0458181 or NoduleIZ_MtrunA17Chr7g0257111 or NoduleIZ_MtrunA17Chr4g0020581 | -
glycerol-3-phosphate dehydrogenase (NAD+) | NoduleIZ_PROTON + NoduleIZ_NADH + NoduleIZ_DIHYDROXY-ACETONE-PHOSPHATE => NoduleIZ_NAD + NoduleIZ_GLYCEROL-3P | M | - | NoduleIZ_MtrunA17Chr7g0226541 or NoduleIZ_MtrunA17Chr1g0199221 or NoduleIZ_MtrunA17Chr1g0171471 or NoduleIZ_MtrunA17Chr7g0257111 or NoduleIZ_MtrunA17Chr4g0020581 | -
glycerol-3-phosphate dehydrogenase (NAD+) | NoduleIII_PROTON + NoduleIII_DIHYDROXY-ACETONE-PHOSPHATE + NoduleIII_NADH => NoduleIII_NAD + NoduleIII_GLYCEROL-3P | H | - | NoduleIII_MtrunA17Chr5g0428311 or NoduleIII_MtrunA17Chr7g0226541 or NoduleIII_MtrunA17Chr6g0458181 or NoduleIII_MtrunA17Chr7g0257111 or NoduleIII_MtrunA17Chr4g0020581 | -
glycerol-3-phosphate dehydrogenase (NAD+) | NoduleIII_PROTON + NoduleIII_NADH + NoduleIII_DIHYDROXY-ACETONE-PHOSPHATE => NoduleIII_NAD + NoduleIII_GLYCEROL-3P | M | - | NoduleIII_MtrunA17Chr7g0226541 or NoduleIII_MtrunA17Chr1g0199221 or NoduleIII_MtrunA17Chr1g0171471 or NoduleIII_MtrunA17Chr7g0257111 or NoduleIII_MtrunA17Chr4g0020581 | -

Genes: Leave_MtrunA17Chr5g0428311, Leave_MtrunA17Chr7g0226541, Leave_MtrunA17Chr6g0458181, Leave_MtrunA17Chr7g0257111, Leave_MtrunA17Chr4g0020581, Leave_MtrunA17Chr1g0199221, Leave_MtrunA17Chr1g0171471, Root_MtrunA17Chr5g0428311, Root_MtrunA17Chr7g0226541, Root_MtrunA17Chr6g0458181, Root_MtrunA17Chr7g0257111, Root_MtrunA17Chr4g0020581, Root_MtrunA17Chr1g0199221, Root_MtrunA17Chr1g0171471, NoduleI_MtrunA17Chr5g0428311, NoduleI_MtrunA17Chr7g0226541, NoduleI_MtrunA17Chr6g0458181, NoduleI_MtrunA17Chr7g0257111, NoduleI_MtrunA17Chr4g0020581, NoduleI_MtrunA17Chr1g0199221, NoduleI_MtrunA17Chr1g0171471, NoduleIId_MtrunA17Chr5g0428311, NoduleIId_MtrunA17Chr7g0226541, NoduleIId_MtrunA17Chr6g0458181, NoduleIId_MtrunA17Chr7g0257111, NoduleIId_MtrunA17Chr4g0020581, NoduleIId_MtrunA17Chr1g0199221, NoduleIId_MtrunA17Chr1g0171471, NoduleIIp_MtrunA17Chr5g0428311, NoduleIIp_MtrunA17Chr7g0226541, NoduleIIp_MtrunA17Chr6g0458181, NoduleIIp_MtrunA17Chr7g0257111, NoduleIIp_MtrunA17Chr4g0020581, NoduleIIp_MtrunA17Chr1g0199221, NoduleIIp_MtrunA17Chr1g0171471, NoduleIZ_MtrunA17Chr5g0428311, NoduleIZ_MtrunA17Chr7g0226541, NoduleIZ_MtrunA17Chr6g0458181, NoduleIZ_MtrunA17Chr7g0257111, NoduleIZ_MtrunA17Chr4g0020581, NoduleIZ_MtrunA17Chr1g0199221, NoduleIZ_MtrunA17Chr1g0171471, NoduleIII_MtrunA17Chr5g0428311, NoduleIII_MtrunA17Chr7g0226541, NoduleIII_MtrunA17Chr6g0458181, NoduleIII_MtrunA17Chr7g0257111, NoduleIII_MtrunA17Chr4g0020581, NoduleIII_MtrunA17Chr1g0199221, NoduleIII_MtrunA17Chr1g0171471